One subsystem of AGORA2 Bacillus cereus VD014, a genome-scale metabolic model of Bacillus cereus VD014, version 2.01: 7 reactions and 24 genes.

- 2-Dehydro-3-deoxy-D-galactonate 6-phosphate ⇌ Glyceraldehyde 3-phosphate + Pyruvate in the cytosol. 2-dehydro-3-deoxy-6-phosphogalactonate aldolase (EC 4.1.2.21), encoded by IIA_RS26705 or WP_000358055.1. MetaNetX MNXR55208.
- D-galactopyranose 1-phosphate + proton + UTP ⇌ Diphosphate + UDP-D-galactose(2-) in the cytosol. Galactose-1-Phosphate Uridylyltransferase (EC 2.7.7.10, 2.7.7.64), encoded by IIA_RS00695. Rhea 14212; KEGG R00502; MetaNetX MNXR100014.
- UDPglucose ⇌ UDP-D-galactose(2-) in the cytosol. UDPglucose 4-Epimerase (EC 5.1.3.2), encoded by IIA_RS28850 or WP_000723128.1 or IIA_RS25145 or IIA_RS01040 or IIA_RS25150 or IIA_RS27320 or IIA_RS26110 or WP_000154257.1 or WP_000996543.1 or IIA_RS15705 or WP_002163889.1. KEGG R00291; MetaNetX MNXR105057.
- D-Glucose 1-phosphate + proton + UTP ⇌ Diphosphate + UDPglucose in the cytosol. UTP-Glucose-1-Phosphate Uridylyltransferase (EC 2.7.7.9), encoded by IIA_RS23580 or WP_000757772.1 or IIA_RS27310 or WP_000591176.1 or WP_002164219.1 or IIA_RS25225. MetaNetX MNXR69105.
- 3-Ketolactose + Water ⇌ 3-Keto-beta-D-galactose + beta D-glucose in the cytosol. 3-Ketolactose galactohydrolase, encoded by IIA_RS01035 or IIA_RS12195 or IIA_RS01095.
- Water + Lactose → D-Galactose + D-glucose in the cytosol. b-galactosidase (EC 3.2.1.23), encoded by (IIA_RS12195 or IIA_RS01095 or IIA_RS01035) or (IIA_RS01035 or IIA_RS12195 or IIA_RS01095). MetaNetX MNXR93705.
- 1,4-Lactone + Water ⇌ 4-Hydroxyacid + proton in the cytosol. 1,4-Lactone hydroxyacylhydrolase, encoded by WP_001254073.1.

Subsystem: Galactose metabolism